One subsystem of AGORA2 Escherichia coli KTE70, a genome-scale metabolic model of Escherichia coli KTE70, version 2.01: 20 reactions and 41 genes.

- 2-Hydroxy-3-oxoadipate + CO2 ⇌ 2-Oxoglutarate + glyoxylate + H+ in the cytosol. 2-Hydroxy-3-oxoadipate glyoxylate-lyase (carboxylating), encoded by WP_001329868.1 or A1UC_RS15740.
- 2 glyoxylate + H+ → 2-Hydroxy-3-oxopropanoate + CO2 in the cytosol. glyoxalate carboligase (EC 4.1.1.47), encoded by WP_001571054.1 or A1UC_RS22230.
- 3-hydroxypyruvate ⇌ 2-Hydroxy-3-oxopropanoate in the cytosol. hydroxypyruvate isomerase (EC 5.3.1.22), encoded by A1UC_RS13580 or WP_001571055.1 or A1UC_RS22225.
- 2-Hydroxy-3-oxopropanoate + H+ + NADH → D-glycerate + NAD+ in the cytosol. tartronate semialdehyde reductase irreversible, encoded by (A1UC_RS11205 or WP_000765837.1 or A1UC_RS22220 or WP_001303675.1) or (WP_001303675.1 or A1UC_RS11205 or WP_000765837.1 or A1UC_RS22220).
- ATP + D-glycerate → D-Glycerate 2-phosphate + ADP + H+ in the cytosol. Glycerate Kinase (EC 2.7.1.165, 2.7.1.31), encoded by WP_001302086.1 or A1UC_RS03055 or A1UC_RS15045.
- 2-Hydroxy-3-oxopropanoate + H+ + NADPH ⇌ D-glycerate + NADP+ in the cytosol. tartronate semialdehyde reductase, NADP (EC 1.1.1.60), encoded by (A1UC_RS22220 or A1UC_RS11205 or WP_000765837.1 or WP_001303675.1) or (A1UC_RS22220 or WP_000765837.1 or A1UC_RS11205 or WP_001303675.1).
- glyoxylate + H2O + NAD+ → 2 H+ + NADH + oxalate(2-) in the cytosol. Glyoxylate Oxidase, encoded by WP_000153502.1 or WP_000183976.1 or WP_000115972.1.
- CoA + H+ + L-malate ⇌ Acetyl-CoA + glyoxylate + H2O in the cytosol. Glyoxylate synthase, reversible (EC 2.3.3.9), encoded by 1182677.3.3859_45.peg or 1182677.3.4976_44.peg.
- Formate + NAD+ → CO2 + NADH in the cytosol. Formate Dehydrogenase (EC 1.2.1.2), encoded by A1UC_RS18865 or (A1UC_RS18875 or A1UC_RS18880) or A1UC_RS18870 or A1UC_RS18740 or (A1UC_RS07180 or A1UC_RS07175) or A1UC_RS07190 or A1UC_RS07185 or A1UC_RS07170.
- glycolaldehyde + H2O + NAD+ ⇌ glycolate + 2 H+ + NADH in the cytosol. Glycolaldehyde dehydrogenase (EC 1.2.1.21), encoded by A1UC_RS19120.
- glycolate + O2 → glyoxylate + Hydrogen peroxide in the cytosol. Glycolate oxidase (EC 1.1.3.15), encoded by unknown gene and A1UC_RS11910.
- glycolate + Ubiquinone-8 → glyoxylate + Ubiquinol-8 in the cytosol. Glycolate oxidase (EC 1.1.3.15), encoded by A1UC_RS11910 and A1UC_RS11920 and A1UC_RS11915.
- glycolate + Menaquinone 8 → glyoxylate + Menaquinol 8 in the cytosol. Glycolate oxidase (EC 1.1.3.15), encoded by A1UC_RS11920 and A1UC_RS11910 and A1UC_RS11915.
- 2-Demethylmenaquinone 8 + glycolate → 2-Demethylmenaquinol 8 + glyoxylate in the cytosol. Glycolate oxidase (EC 1.1.3.15), encoded by A1UC_RS11915 and A1UC_RS11910 and A1UC_RS11920.
- H+ + (S)-lactaldehyde + NADH ⇌ (S)-propane-1,2-diol + NAD+ in the cytosol. lacaldehyde reductase (S-propane-1,2-diol forming) (EC 1.1.1.77), encoded by (WP_001571828.1 or A1UC_RS13255) or (WP_001571828.1 or A1UC_RS13255).
- 2-phosphonatoglycolate(3-) + H2O → glycolate + phosphate in the cytosol. Phosphoglycolate Phosphatase (EC 3.1.3.18), encoded by WP_001031735.1 or A1UC_RS10000.
- H+ + L-tartrate → CO2 + D-glycerate in the cytosol. (R,R)-tartrate carboxy-lyase (D-glycerate-forming), irreversible, encoded by A1UC_RS02015 and A1UC_RS02015.
- L-tartrate → H2O + Oxaloacetate in the cytosol. L(+)-tartrate dehydratase (EC 4.2.1.32), encoded by A1UC_RS11520 or A1UC_RS11525.
- NAD+ + L-tartrate ⇌ H+ + NADH + Oxaloglycolate in the cytosol. tartrate dehydrogenase (EC 1.1.1.93), encoded by (A1UC_RS02015 and A1UC_RS02015) or (WP_000978487.1 or A1UC_RS02015).
- NAD+ + meso-Tartrate ⇌ H+ + NADH + Oxaloglycolate in the cytosol. meso-Tartaric acid:NAD+ oxidoreductase (EC 1.1.1.93), encoded by (A1UC_RS02015 and A1UC_RS02015) or (WP_000978487.1 or A1UC_RS02015).

Genes: WP_001329868.1, A1UC_RS15740, A1UC_RS18865, A1UC_RS18875, A1UC_RS18880, A1UC_RS18870, A1UC_RS18740, A1UC_RS07180, A1UC_RS07175, A1UC_RS07190, A1UC_RS07185, A1UC_RS07170, A1UC_RS19120, WP_001571054.1, A1UC_RS22230, WP_000153502.1, WP_000183976.1, WP_000115972.1, 1182677.3.3859_45.peg, 1182677.3.4976_44.peg, WP_001302086.1, A1UC_RS03055, A1UC_RS15045, A1UC_RS11910, A1UC_RS11920, A1UC_RS11915, A1UC_RS13580, WP_001571055.1, A1UC_RS22225, WP_001571828.1, A1UC_RS13255, WP_001031735.1, A1UC_RS10000, A1UC_RS02015, A1UC_RS11520, A1UC_RS11525, WP_000978487.1, A1UC_RS11205, WP_000765837.1, A1UC_RS22220, WP_001303675.1

Subsystem: Glyoxylate and dicarboxylate metabolism